Pathway: Aminobenzoate degradation - Rhodococcus sp. NyZ502
KEGG pathway rhny00627
Organism: Rhodococcus sp. NyZ502 (Prokaryotes > Bacteria > Actinomycetota > Rhodococcus)
Genes are placed on KEGG's reference pathway by orthology. The organism may not use every step.
Only part of this genome's gene assignments is listed here.
Class: Metabolism > Xenobiotics biodegradation and metabolism

Reactions
Benzonitrile => Benzamide. Benzonitrile + H2O <=> Benzamide (R05596, EC 4.2.1.84). Catalysed by nitrile hydratase subunit alpha: nthA (ACBG85_28550); nitrile hydratase subunit beta: nthB (ACBG85_28555).
Benzamide => Benzoate. Benzamide + H2O <=> Benzoate + Ammonia (R05590, EC 3.5.1.4). Catalysed by amidase: ACBG85_17570.
